iML1515_NMN_ED_anaerobic (SystemsBioinformatics/CatProductsAnalysis): Transport, Inner Membrane (part 1 of 2)
Organism: Escherichia coli str. K-12 substr. MG1655
366 reactions and 299 genes.
The model file names no subsystems; reactions are grouped by the subsystem or pathway that their identifiers have in BiGG, VMH, KEGG or MetaCyc, so a group may be only a fragment of its pathway.

1. Sucrose transport via PEP:Pyr  (periplasm)
   Phosphoenolpyruvate [cytosol] + Sucrose [periplasm] → Pyruvate [cytosol] + Sucrose 6-phosphate [cytosol]
   Genes: crr and ptsH and ptsI and murP

2. Pyruvate reversible transport via proton symport (periplasm)
   H+ [periplasm] + Pyruvate [periplasm] ⇌ H+ [cytosol] + Pyruvate [cytosol]

3. Taurine transport via ABC system (periplasm), EC 3.6.3.36
   ATP [cytosol] + H2O [cytosol] + Taurine [periplasm] → ADP [cytosol] + H+ [cytosol] + Phosphate [cytosol] + Taurine [cytosol]
   Genes: tauA and tauC and tauB

4. Thymidine transport in via proton symport (periplasm)
   H+ [periplasm] + Thymidine [periplasm] → H+ [cytosol] + Thymidine [cytosol]
   Genes: nupG or nupC

5. Thymidine transport in via proton symport (periplasm)
   H+ [periplasm] + Thymidine [periplasm] ⇌ H+ [cytosol] + Thymidine [cytosol]
   Genes: xapB

6. NMN transport via NMN glycohydrolase (periplasm), EC 3.2.2.14
   H2O [cytosol] + NMN [periplasm] → H+ [cytosol] + Nicotinamide [cytosol] + Alpha-D-Ribose 5-phosphate [cytosol]

7. 2-oxoglutarate reversible transport via symport (periplasm)
   2-Oxoglutarate [periplasm] + H+ [periplasm] ⇌ 2-Oxoglutarate [cytosol] + H+ [cytosol]
   Genes: kgtP

8. D-xylose transport in via proton symport (periplasm)
   H+ [periplasm] + D-Xylose [periplasm] → H+ [cytosol] + D-Xylose [cytosol]
   Genes: xylE

9. Thiamine transport via ABC system (periplasm)
   ATP [cytosol] + H2O [cytosol] + Thiamin [periplasm] → ADP [cytosol] + H+ [cytosol] + Phosphate [cytosol] + Thiamin [cytosol]
   Genes: thiQ and thiB and thiP

10. Trehalose transport via PEP:Pyr PTS (periplasm), EC 2.7.1.69
   Phosphoenolpyruvate [cytosol] + Trehalose [periplasm] → Pyruvate [cytosol] + Alpha,alpha'-Trehalose 6-phosphate [cytosol]
   Genes: crr and treB and ptsI and ptsH

11. Xanthine reversible transport (periplasm)
   Xanthine [periplasm] ⇌ Xanthine [cytosol]

12. Uridine transport in via proton symport (periplasm)
   H+ [periplasm] + Uridine [periplasm] → H+ [cytosol] + Uridine [cytosol]
   Genes: nupG or nupC

13. Uridine transport in via proton symport (periplasm)
   H+ [periplasm] + Uridine [periplasm] ⇌ H+ [cytosol] + Uridine [cytosol]
   Genes: xapB

14. Xanthosine transport via proton symport (periplasm)
   H+ [periplasm] + Xanthosine [periplasm] ⇌ H+ [cytosol] + Xanthosine [cytosol]
   Genes: xapB

15. D-xylose transport via ABC system (periplasm)
   ATP [cytosol] + H2O [cytosol] + D-Xylose [periplasm] → ADP [cytosol] + H+ [cytosol] + Phosphate [cytosol] + D-Xylose [cytosol]
   Genes: xylH and xylF and xylG

16. L-xylulose transport in via proton symport (periplasm)
   H+ [periplasm] + L-Xylulose [periplasm] → H+ [cytosol] + L-Xylulose [cytosol]
   Genes: yiaM and yiaN and yiaO

17. Cob(1)alamin transport via ABC system (periplasm), EC 3.6.3.33
   ATP [cytosol] + Cob(I)alamin [periplasm] + H2O [cytosol] → ADP [cytosol] + Cob(I)alamin [cytosol] + H+ [cytosol] + Phosphate [cytosol]
   Genes: btuD and btuF and btuC

18. Acetoacetate transport via proton symport  (periplasm)
   Acetoacetate [periplasm] + H+ [periplasm] ⇌ Acetoacetate [cytosol] + H+ [cytosol]
   Genes: atoE

19. N-Acetyl-D-glucosamine transport via PEP:Pyr PTS  (periplasm)
   N-Acetyl-D-glucosamine [periplasm] + Phosphoenolpyruvate [cytosol] → N-Acetyl-D-glucosamine 6-phosphate [cytosol] + Pyruvate [cytosol]
   Genes: (ptsI and crr and ptsH and ptsG) or (ptsH and ptsI and nagE)

20. N-acetyl-D-mannosamine transport via PTS  (periplasm)
   N-Acetyl-D-mannosamine [periplasm] + Phosphoenolpyruvate [cytosol] → N-Acetyl-D-mannosamine 6-phosphate [cytosol] + Pyruvate [cytosol]
   Genes: ptsH and manY and ptsI and manX and manZ

21. N-acetylneuraminate proton symport (periplasm)
   N-Acetylneuraminate [periplasm] + H+ [periplasm] → N-Acetylneuraminate [cytosol] + H+ [cytosol]
   Genes: nanT

22. M-diaminopimelic acid ABC transport (periplasm)
   Meso-2,6-Diaminoheptanedioate [periplasm] + ATP [cytosol] + H2O [cytosol] → Meso-2,6-Diaminoheptanedioate [cytosol] + ADP [cytosol] + H+ [cytosol] + Phosphate [cytosol]

23. Na+/Acetate symport (periplasm)
   Acetate [periplasm] + Sodium [periplasm] → Acetate [cytosol] + Sodium [cytosol]
   Genes: actP

24. Acetate reversible transport via proton symport (periplasm)
   Acetate [periplasm] + H+ [periplasm] ⇌ Acetate [cytosol] + H+ [cytosol]
   Genes: satP

25. Adenine transport via proton symport (reversible) (periplasm)
   Adenine [periplasm] + H+ [periplasm] ⇌ Adenine [cytosol] + H+ [cytosol]
   Genes: xanP or adeP or adeQ

26. CO2 transporter via diffusion (periplasm)
   CO2 [periplasm] ⇌ CO2 [cytosol]
   Genes: none (spontaneous)

27. Dihydroxyacetone transport via facilitated diffusion (periplasm)
   Dihydroxyacetone [periplasm] ⇌ Dihydroxyacetone [cytosol]

28. Adenosine transport in via proton symport (periplasm)
   Adenosine [periplasm] + H+ [periplasm] → Adenosine [cytosol] + H+ [cytosol]
   Genes: nupG or nupC

29. Adenosine transport in via proton symport (periplasm)
   Adenosine [periplasm] + H+ [periplasm] ⇌ Adenosine [cytosol] + H+ [cytosol]
   Genes: xapB

30. D-allose transport via ABC system (periplasm)
   D-Allose [periplasm] + ATP [cytosol] + H2O [cytosol] → ADP [cytosol] + D-Allose [cytosol] + H+ [cytosol] + Phosphate [cytosol]
   Genes: alsA and alsB and alsC

31. Allantoin transport in via proton symport (periplasm)
   Allantoin [periplasm] + H+ [periplasm] ⇌ Allantoin [cytosol] + H+ [cytosol]
   Genes: allW

32. L-ascorbate transport via PEP:Pyr PTS (periplasm)
   L-Ascorbate [periplasm] + Phosphoenolpyruvate [cytosol] → L-ascorbate-6-phosphate [cytosol] + Pyruvate [cytosol]
   Genes: ulaC and ulaA and ptsH and ptsI and ulaB

33. L-asparagine reversible transport via proton symport (periplasm)
   L-Asparagine [periplasm] + H+ [periplasm] ⇌ L-Asparagine [cytosol] + H+ [cytosol]
   Genes: ansP

34. L-aspartate transport via ABC system (periplasm), EC 3.6.3.21
   L-Aspartate [periplasm] + ATP [cytosol] + H2O [cytosol] → ADP [cytosol] + L-Aspartate [cytosol] + H+ [cytosol] + Phosphate [cytosol]
   Genes: gltJ and gltL and gltI and gltK

35. Succinate:aspartate antiporter (periplasm)
   L-Aspartate [periplasm] + Succinate [cytosol] ⇌ L-Aspartate [cytosol] + Succinate [periplasm]
   Genes: dcuA or dcuB or dcuC

36. L-aspartate uptake via facillitated diffusion
   L-Aspartate [periplasm] ⇌ L-Aspartate [cytosol]
   Genes: dauA

37. Succinate transport via proton symport (2 H) (periplasm)
   2 H+ [periplasm] + Succinate [periplasm] → 2 H+ [cytosol] + Succinate [cytosol]
   Genes: dctA or satP

38. Succinate:fumarate antiporter (periplasm)
   Fumarate [periplasm] + Succinate [cytosol] ⇌ Fumarate [cytosol] + Succinate [periplasm]
   Genes: dcuB or dcuC or dcuA

39. Fumarate transport via diffusion in (periplasm)
   Fumarate [periplasm] ⇌ Fumarate [cytosol]
   Genes: dauA

40. Tartrate/succinate antiporter (periplasm)
   Succinate [cytosol] + L-tartrate [periplasm] ⇌ Succinate [periplasm] + L-tartrate [cytosol]
   Genes: ttdT

41. Succintate transport via proton symport (3 H) (periplasm)
   3 H+ [periplasm] + Succinate [periplasm] → 3 H+ [cytosol] + Succinate [cytosol]
   Genes: dcuB or dcuA

42. Citrate transport via succinate antiport (periplasm)
   Citrate [periplasm] + Succinate [cytosol] → Citrate [cytosol] + Succinate [periplasm]
   Genes: citT

43. Citrate transport out via proton antiport (periplasm)
   Citrate [cytosol] + H+ [periplasm] → Citrate [periplasm] + H+ [cytosol]

44. Succinate:malate antiporter (periplasm)
   L-Malate [periplasm] + Succinate [cytosol] ⇌ L-Malate [cytosol] + Succinate [periplasm]
   Genes: dcuA or dcuB or dcuC

45. L-malate transport out via proton antiport (periplasm)
   H+ [periplasm] + L-Malate [cytosol] → H+ [cytosol] + L-Malate [periplasm]

46. Malate transport via proton symport (2 H) (periplasm)
   2 H+ [periplasm] + L-Malate [periplasm] → 2 H+ [cytosol] + L-Malate [cytosol]
   Genes: dctA

47. Malate transport via proton symport (3 H) (periplasm)
   3 H+ [periplasm] + L-Malate [periplasm] → 3 H+ [cytosol] + L-Malate [cytosol]
   Genes: dcuB or dcuA

48. Succinate:D-tartrate antiporter (periplasm)
   Succinate [cytosol] + D-tartrate [periplasm] ⇌ Succinate [periplasm] + D-tartrate [cytosol]
   Genes: dcuB

49. Succinate transport via diffusion in (periplasm)
   Succinate [periplasm] ⇌ Succinate [cytosol]
   Genes: dauA

50. L-aspartate transport in via proton symport (periplasm)
   L-Aspartate [periplasm] + H+ [periplasm] → L-Aspartate [cytosol] + H+ [cytosol]
   Genes: gltP

51. Guanine transport via diffusion (periplasm)
   Guanine [periplasm] ⇌ Guanine [cytosol]
   Genes: ghxQ or ghxP

52. Aspartate transport via proton symport (2 H) (periplasm)
   L-Aspartate [periplasm] + 2 H+ [periplasm] → L-Aspartate [cytosol] + 2 H+ [cytosol]
   Genes: dctA

53. Hypoxanthine transport (periplasm)
   Hypoxanthine [periplasm] ⇌ Hypoxanthine [cytosol]
   Genes: ghxP or ghxQ

54. Nicotinic acid uptake (periplasm)
   Nicotinate [periplasm] → Nicotinate [cytosol]

55. L-asparate transport via proton symport (3 H) (periplasm)
   L-Aspartate [periplasm] + 3 H+ [periplasm] → L-Aspartate [cytosol] + 3 H+ [cytosol]
   Genes: dcuA or dcuB

56. Carnitine/butyrobetaine antiporter (periplasm)
   L-Carnitine [periplasm] + Gamma-butyrobetaine [cytosol] → L-Carnitine [cytosol] + Gamma-butyrobetaine [periplasm]
   Genes: caiT

57. L-carnitine outward transport (H+ antiport)
   L-Carnitine [periplasm] + H+ [periplasm] ⇌ L-Carnitine [cytosol] + H+ [cytosol]
   Genes: proP

58. Deoxyguanosine transport in via proton symport (periplasm)
   Deoxyguanosine [periplasm] + H+ [periplasm] → Deoxyguanosine [cytosol] + H+ [cytosol]
   Genes: nupG

59. Deoxyinosine transport in via proton symport (periplasm)
   Deoxyinosine [periplasm] + H+ [periplasm] → Deoxyinosine [cytosol] + H+ [cytosol]
   Genes: nupG

60. Deoxyuridine transport in via proton symport (periplasm)
   Deoxyuridine [periplasm] + H+ [periplasm] → Deoxyuridine [cytosol] + H+ [cytosol]
   Genes: nupC or nupG

61. D-fructose transport via PEP:Pyr PTS (periplasm)
   D-Fructose [periplasm] + Phosphoenolpyruvate [cytosol] → D-Fructose 1-phosphate [cytosol] + Pyruvate [cytosol]
   Genes: ptsH and fruA and fruB and ptsI

62. L-fucose transport via proton symport (periplasm)
   L-Fucose [periplasm] + H+ [periplasm] ⇌ L-Fucose [cytosol] + H+ [cytosol]
   Genes: fucP

63. D-galactarte transport via proton symport, reversible (periplasm)
   D-Galactarate [periplasm] + H+ [periplasm] ⇌ D-Galactarate [cytosol] + H+ [cytosol]
   Genes: gudP or garP

64. D-galactose transport in via proton symport (periplasm)
   D-Galactose [periplasm] + H+ [periplasm] → D-Galactose [cytosol] + H+ [cytosol]
   Genes: galP

65. Fumarate transport via proton symport (2 H) (periplasm)
   Fumarate [periplasm] + 2 H+ [periplasm] → Fumarate [cytosol] + 2 H+ [cytosol]
   Genes: dctA

66. Fumarate transport via proton symport (3 H) (periplasm)
   Fumarate [periplasm] + 3 H+ [periplasm] → Fumarate [cytosol] + 3 H+ [cytosol]
   Genes: dcuA or dcuB or dcuC

67. Cytosine transport in via proton symport (periplasm)
   Cytosine [periplasm] + H+ [periplasm] → Cytosine [cytosol] + H+ [cytosol]
   Genes: codB

68. Cyanate transport via proton symport (periplasm)
   Cyanate [periplasm] + H+ [periplasm] → Cyanate [cytosol] + H+ [cytosol]
   Genes: cynX

69. D-sorbitol transport via PEP:Pyr PTS (periplasm)
   Phosphoenolpyruvate [cytosol] + D-Sorbitol [periplasm] → Pyruvate [cytosol] + D-Sorbitol 6-phosphate [cytosol]
   Genes: ptsI and srlB and srlE and srlA and ptsH

70. Cytidine transport in via proton symport (periplasm)
   Cytidine [periplasm] + H+ [periplasm] → Cytidine [cytosol] + H+ [cytosol]
   Genes: nupC or nupG

71. Cytidine transport in via proton symport (periplasm)
   Cytidine [periplasm] + H+ [periplasm] ⇌ Cytidine [cytosol] + H+ [cytosol]
   Genes: xapB

72. Deoxyadenosine transport in via proton symport (periplasm)
   Deoxyadenosine [periplasm] + H+ [periplasm] → Deoxyadenosine [cytosol] + H+ [cytosol]
   Genes: nupC or nupG

73. Deoxycytidine transport in via proton symport (periplasm)
   Deoxycytidine [periplasm] + H+ [periplasm] → Deoxycytidine [cytosol] + H+ [cytosol]
   Genes: nupC or nupG

74. Acetaldehyde reversible transport (periplasm)
   Acetaldehyde [periplasm] ⇌ Acetaldehyde [cytosol]
   Genes: none (spontaneous)

75. 2-dehydro-3-deoxy-D-gluconate transport via proton symport, reversible (periplasm)
   2-Dehydro-3-deoxy-D-gluconate [periplasm] + H+ [periplasm] ⇌ 2-Dehydro-3-deoxy-D-gluconate [cytosol] + H+ [cytosol]
   Genes: kdgT

76. Butanesulfonate transport via ABC system (periplasm)
   ATP [cytosol] + Butanesulfonate [periplasm] + H2O [cytosol] → ADP [cytosol] + Butanesulfonate [cytosol] + H+ [cytosol] + Phosphate [cytosol]
   Genes: (ssuC and ssuB and ssuA) or (tauB and tauA and tauC)

77. Ethanesulfonate transport via ABC system (periplasm)
   ATP [cytosol] + Ethanesulfonate [periplasm] + H2O [cytosol] → ADP [cytosol] + Ethanesulfonate [cytosol] + H+ [cytosol] + Phosphate [cytosol]
   Genes: ssuC and ssuB and ssuA

78. Butyrate transport via proton symport, reversible (periplasm)
   Butyrate (n-C4:0) [periplasm] + H+ [periplasm] ⇌ Butyrate (n-C4:0) [cytosol] + H+ [cytosol]
   Genes: atoE

79. Enterochelin transport (secretion)
   Enterochelin [cytosol] + H+ [periplasm] → Enterochelin [periplasm] + H+ [cytosol]
   Genes: entS

80. Putrescine transport in via proton symport
   H+ [periplasm] + Putrescine [periplasm] → H+ [cytosol] + Putrescine [cytosol]
   Genes: potE or puuP or plaP

81. Putrescine/ornithine antiporter (periplasm)
   Ornithine [cytosol] + Putrescine [periplasm] ⇌ Ornithine [periplasm] + Putrescine [cytosol]
   Genes: potE

82. Ornithine transport via ABC system (periplasm), EC 3.6.3.21
   ATP [cytosol] + H2O [cytosol] + Ornithine [periplasm] → ADP [cytosol] + H+ [cytosol] + Ornithine [cytosol] + Phosphate [cytosol]
   Genes: hisM and hisQ and hisP and argT

83. Arginine/ornithine antiporter (periplasm)
   L-Arginine [periplasm] + Ornithine [cytosol] ⇌ L-Arginine [cytosol] + Ornithine [periplasm]
   Genes: ydgI

84. Arginine/agmatine antiport (periplasm)
   Agmatine [cytosol] + L-Arginine [periplasm] ⇌ Agmatine [periplasm] + L-Arginine [cytosol]
   Genes: adiC

85. L-arginine transport out via proton antiport (cytoplasm to periplasm)
   L-Arginine [cytosol] + H+ [periplasm] → L-Arginine [periplasm] + H+ [cytosol]
   Genes: argO

86. L-arginine transport via ABC system (periplasm), EC 3.6.3.21
   L-Arginine [periplasm] + ATP [cytosol] + H2O [cytosol] → ADP [cytosol] + L-Arginine [cytosol] + H+ [cytosol] + Phosphate [cytosol]
   Genes: (hisQ and hisP and argT and hisM) or (artP and artJ and artI and artQ and artM)

87. Sulfoacetate transport via ABC system (periplasm)
   ATP [cytosol] + H2O [cytosol] + Sulfoacetate [periplasm] → ADP [cytosol] + H+ [cytosol] + Phosphate [cytosol] + Sulfoacetate [cytosol]
   Genes: ssuC and ssuB and ssuA

88. Protoheme transport via ABC system (periplasm), EC 3.6.3.41
   ATP [cytosol] + H2O [cytosol] + Protoheme [cytosol] → ADP [cytosol] + H+ [cytosol] + Protoheme [periplasm] + Phosphate [cytosol]
   Genes: ccmD and ccmC and ccmE and ccmB and ccmA

89. L-methionine S-oxide transport via ABC system (periplasm)
   ATP [cytosol] + H2O [cytosol] + L-Methionine Sulfoxide [periplasm] → ADP [cytosol] + H+ [cytosol] + L-Methionine Sulfoxide [cytosol] + Phosphate [cytosol]

90. Cronobetaine outward transport (H+ antiport)
   Crotonobetaine [periplasm] + H+ [periplasm] ⇌ Crotonobetaine [cytosol] + H+ [cytosol]
   Genes: proP

91. Phenylacetaldehyde reversible transport via proton symport (periplasm)
   H+ [periplasm] + Phenylacetaldehyde [periplasm] ⇌ H+ [cytosol] + Phenylacetaldehyde [cytosol]

92. Lipoate transport via proton symport (periplasm)
   H+ [periplasm] + Lipoate [periplasm] → H+ [cytosol] + Lipoate [cytosol]

93. Isethionate transport via ABC system (periplasm)
   ATP [cytosol] + H2O [cytosol] + Isethionic acid [periplasm] → ADP [cytosol] + H+ [cytosol] + Isethionic acid [cytosol] + Phosphate [cytosol]
   Genes: (tauA and tauB and tauC) or (ssuB and ssuC and ssuA)

94. Na+/myo-inositol symporter (periplasm)
   Myo-Inositol [periplasm] + Sodium [periplasm] → Myo-Inositol [cytosol] + Sodium [cytosol]
   Genes: yidK

95. L-methionine R-oxide transport via ABC system (periplasm)
   ATP [cytosol] + H2O [cytosol] + L-methionine-R-sulfoxide [periplasm] → ADP [cytosol] + H+ [cytosol] + L-methionine-R-sulfoxide [cytosol] + Phosphate [cytosol]

96. Methanesulfonate transport via ABC system (periplasm)
   ATP [cytosol] + H2O [cytosol] + Methanesulfonate [periplasm] → ADP [cytosol] + H+ [cytosol] + Methanesulfonate [cytosol] + Phosphate [cytosol]
   Genes: ssuB and ssuA and ssuC

97. Formaldehyde transport via diffusion (periplasm)
   Formaldehyde [periplasm] ⇌ Formaldehyde [cytosol]
   Genes: none (spontaneous)

98. Shikimate transport in via proton symport (periplasm)
   H+ [periplasm] + Shikimate [periplasm] → H+ [cytosol] + Shikimate [cytosol]
   Genes: shiA

99. L-lactate reversible transport via proton symport (periplasm)
   H+ [periplasm] + L-Lactate [periplasm] ⇌ H+ [cytosol] + L-Lactate [cytosol]
   Genes: lldP or glcA

100. Maltose transport via ABC system (periplasm), EC 3.6.3.19
   ATP [cytosol] + H2O [cytosol] + Maltose [periplasm] → ADP [cytosol] + H+ [cytosol] + Maltose [cytosol] + Phosphate [cytosol]
   Genes: malF and malK and malG and malE

101. Maltohexaose transport via ABC system (periplasm)
   ATP [cytosol] + H2O [cytosol] + Maltohexaose [periplasm] → ADP [cytosol] + H+ [cytosol] + Maltohexaose [cytosol] + Phosphate [cytosol]
   Genes: malE and malG and malF and malK

102. Maltopentaose transport via ABC system (periplasm)
   ATP [cytosol] + H2O [cytosol] + Maltopentaose [periplasm] → ADP [cytosol] + H+ [cytosol] + Maltopentaose [cytosol] + Phosphate [cytosol]
   Genes: malK and malG and malF and malE

103. Maltotriose transport via ABC system (periplasm), EC 3.6.3
   ATP [cytosol] + H2O [cytosol] + Maltotriose [periplasm] → ADP [cytosol] + H+ [cytosol] + Maltotriose [cytosol] + Phosphate [cytosol]
   Genes: malE and malK and malF and malG

104. Maltotetraose transport via ABC system (periplasm), EC 3.6.3
   ATP [cytosol] + H2O [cytosol] + Maltotetraose [periplasm] → ADP [cytosol] + H+ [cytosol] + Maltotetraose [cytosol] + Phosphate [cytosol]
   Genes: malF and malG and malE and malK

105. Mannose-6-phosphate transport via phosphate antiport (periplasm)
   D-Mannose 6-phosphate [periplasm] + 2 Phosphate [cytosol] → D-Mannose 6-phosphate [cytosol] + 2 Phosphate [periplasm]
   Genes: uhpT

106. Coprogen transport via ABC system (periplasm)
   ATP [cytosol] + Coprogen [periplasm] + H2O [cytosol] → ADP [cytosol] + Coprogen [cytosol] + H+ [cytosol] + Phosphate [cytosol]
   Genes: fhuC and fhuB and fhuD

107. 2-O-alpha-mannosyl-D-glycerate transport via PEP:Pyr PTS (periplasm)
   2(alpha-D-Mannosyl)-D-glycerate [periplasm] + Phosphoenolpyruvate [cytosol] → 2(alpha-D-Mannosyl-6-phosphate)-D-glycerate [cytosol] + Pyruvate [cytosol]
   Genes: ptsH and mngA and ptsI

108. Cobinamide transport via ABC system (uptake, periplasm), EC 3.6.3.33
   ATP [cytosol] + Cobinamide [periplasm] + H2O [cytosol] → ADP [cytosol] + Cobinamide [cytosol] + H+ [cytosol] + Phosphate [cytosol]
   Genes: btuC and btuF and btuD

109. L-rhamnose transport via proton symport (periplasm)
   H+ [periplasm] + L-Rhamnose [periplasm] → H+ [cytosol] + L-Rhamnose [cytosol]
   Genes: rhaT

110. Mannitol transport via PEP:Pyr PTS (periplasm)
   D-Mannitol [periplasm] + Phosphoenolpyruvate [cytosol] → D-Mannitol 1-phosphate [cytosol] + Pyruvate [cytosol]
   Genes: (ptsH and mtlA and ptsI) or (ptsH and cmtB and cmtA and ptsI) or (ptsH and srlB and srlA and srlE and ptsI)

111. NMN permease (periplasm)
   NMN [periplasm] → NMN [cytosol]
   Genes: pnuC

112. Pantothenate sodium symporter (periplasm)
   Sodium [periplasm] + (R)-Pantothenate [periplasm] → Sodium [cytosol] + (R)-Pantothenate [cytosol]
   Genes: panF

113. D-methionine transport via ABC system (periplasm)
   ATP [cytosol] + H2O [cytosol] + D-Methionine [periplasm] → ADP [cytosol] + H+ [cytosol] + D-Methionine [cytosol] + Phosphate [cytosol]
   Genes: metI and metN and metQ

114. L-idonate transport via proton symport, reversible (periplasm), EC 3.6.3
   H+ [periplasm] + L-Idonate [periplasm] ⇌ H+ [cytosol] + L-Idonate [cytosol]
   Genes: idnT

115. L-proline transport via ABC system (periplasm)
   ATP [cytosol] + H2O [cytosol] + L-Proline [periplasm] → ADP [cytosol] + H+ [cytosol] + Phosphate [cytosol] + L-Proline [cytosol]
   Genes: proV and proW and proX

116. L-proline reversible transport via proton symport (periplasm)
   H+ [periplasm] + L-Proline [periplasm] ⇌ H+ [cytosol] + L-Proline [cytosol]
   Genes: proP or proY

117. Na+/Proline-L symporter (periplasm)
   Sodium [periplasm] + L-Proline [periplasm] → Sodium [cytosol] + L-Proline [cytosol]
   Genes: putP

118. Putrescine transport via ABC system (periplasm), EC 3.6.3.31
   ATP [cytosol] + H2O [cytosol] + Putrescine [periplasm] → ADP [cytosol] + H+ [cytosol] + Phosphate [cytosol] + Putrescine [cytosol]
   Genes: (potF and potG and potI and potH) or (ydcS and ydcU and ydcT and ydcV) or (potB and potA and potC and potD)

119. L-Lyxose transport via proton symport (periplasm)
   H+ [periplasm] + L-Lyxose [periplasm] → H+ [cytosol] + L-Lyxose [cytosol]
   Genes: rhaT

120. Adenosylcobalamin transport via ABC system (periplasm)
   Adenosylcobalamin [periplasm] + ATP [cytosol] + H2O [cytosol] → Adenosylcobalamin [cytosol] + ADP [cytosol] + H+ [cytosol] + Phosphate [cytosol]
   Genes: btuD and btuF and btuC

121. L-carnitine transport via ABC system (periplasm)
   ATP [cytosol] + L-Carnitine [periplasm] + H2O [cytosol] → ADP [cytosol] + L-Carnitine [cytosol] + H+ [cytosol] + Phosphate [cytosol]
   Genes: proX and proV and proW

122. Crotonobetaine transport via ABC system (periplasm)
   ATP [cytosol] + Crotonobetaine [periplasm] + H2O [cytosol] → ADP [cytosol] + Crotonobetaine [cytosol] + H+ [cytosol] + Phosphate [cytosol]
   Genes: proW and proV and proX

123. D-fructuronate transport via proton symport, reversible (periplasm)
   D-Fructuronate [periplasm] + H+ [periplasm] ⇌ D-Fructuronate [cytosol] + H+ [cytosol]
   Genes: gntP

124. D-ribose transport via ABC system (periplasm), EC 3.6.3.17
   ATP [cytosol] + H2O [cytosol] + D-Ribose [periplasm] → ADP [cytosol] + H+ [cytosol] + Phosphate [cytosol] + D-Ribose [cytosol]
   Genes: (ytfT and ytfQ and ytfR and yjfF) or (rbsC and rbsB and rbsA and rbsD) or (alsB and alsC and alsA)

125. D-glycerate transport via proton symport, reversible (periplasm)
   (R)-Glycerate [periplasm] + H+ [periplasm] ⇌ (R)-Glycerate [cytosol] + H+ [cytosol]
   Genes: garP or gudP

126. Glycerol-3-phosphate : phosphate antiporter (periplasm)
   Glycerol 3-phosphate [periplasm] + Phosphate [cytosol] → Glycerol 3-phosphate [cytosol] + Phosphate [periplasm]
   Genes: glpT

127. S-methylmethionine permease (periplasm)
   H+ [periplasm] + S-Methyl-L-methionine [periplasm] → H+ [cytosol] + S-Methyl-L-methionine [cytosol]
   Genes: mmuP

128. Glycolate transport via sodium symport (periplasm)
   Glycolate [periplasm] + Sodium [periplasm] → Glycolate [cytosol] + Sodium [cytosol]
   Genes: actP

129. Glycolate transport via proton symport, reversible (periplasm)
   Glycolate [periplasm] + H+ [periplasm] ⇌ Glycolate [cytosol] + H+ [cytosol]
   Genes: lldP or glcA

130. Glycerol transport via channel (periplasm)
   Glycerol [cytosol] ⇌ Glycerol [periplasm]
   Genes: glpF (can also be spontaneous)

131. H2O transport via diffusion (periplasm)
   H2O [periplasm] ⇌ H2O [cytosol]
   Genes: aqpZ (can also be spontaneous)

132. L-glutamine transport via ABC system (periplasm), EC 3.6.3.21
   ATP [cytosol] + L-Glutamine [periplasm] + H2O [cytosol] → ADP [cytosol] + L-Glutamine [cytosol] + H+ [cytosol] + Phosphate [cytosol]
   Genes: glnH and glnQ and glnP

133. L-glutamate transport via ABC system (periplasm), EC 3.6.3.21
   ATP [cytosol] + L-Glutamate [periplasm] + H2O [cytosol] → ADP [cytosol] + L-Glutamate [cytosol] + H+ [cytosol] + Phosphate [cytosol]
   Genes: gltK and gltI and gltJ and gltL

134. 4-aminobutyrate/glutamate antiport (periplasm)
   4-Aminobutanoate [cytosol] + L-Glutamate [periplasm] ⇌ 4-Aminobutanoate [periplasm] + L-Glutamate [cytosol]
   Genes: gadC

135. 4-aminobutyrate transport in via proton symport (periplasm)
   4-Aminobutanoate [periplasm] + H+ [periplasm] → 4-Aminobutanoate [cytosol] + H+ [cytosol]
   Genes: gabP

136. L-glutamate transport via proton symport, reversible (periplasm)
   L-Glutamate [periplasm] + H+ [periplasm] ⇌ L-Glutamate [cytosol] + H+ [cytosol]
   Genes: gltP

137. 3-hydroxycinnamic acid transport via proton symport, reversible (periplasm)
   3-hydroxycinnamic acid [periplasm] + H+ [periplasm] ⇌ 3-hydroxycinnamic acid [cytosol] + H+ [cytosol]
   Genes: mhpT

138. L-histidine transport via ABC system (periplasm), EC 3.6.3.21
   ATP [cytosol] + H2O [cytosol] + L-Histidine [periplasm] → ADP [cytosol] + H+ [cytosol] + L-Histidine [cytosol] + Phosphate [cytosol]
   Genes: hisM and hisP and hisQ and hisJ

139. L-histidine reversible transport via proton symport (periplasm)
   H+ [periplasm] + L-Histidine [periplasm] ⇌ H+ [cytosol] + L-Histidine [cytosol]
   Genes: aroP

140. Na+/glutamate symport (periplasm)
   L-Glutamate [periplasm] + Sodium [periplasm] → L-Glutamate [cytosol] + Sodium [cytosol]
   Genes: gltS

141. Glyceraldehyde facilitated diffusion (periplasm)
   D-Glyceraldehyde [periplasm] ⇌ D-Glyceraldehyde [cytosol]
   Genes: glpF

142. 1,4-alpha-D-glucan transport via ABC system (periplasm)
   1,4-alpha-D-glucan [periplasm] + ATP [cytosol] + H2O [cytosol] → 1,4-alpha-D-glucan [cytosol] + ADP [cytosol] + H+ [cytosol] + Phosphate [cytosol]
   Genes: malG and malE and malK and malF

143. Galactitol transport via PEP:Pyr PTS (periplasm)
   Galactitol [periplasm] + Phosphoenolpyruvate [cytosol] → Galactitol 1-phosphate [cytosol] + Pyruvate [cytosol]
   Genes: gatC and ptsH and gatA and gatB and ptsI

144. D-galacturonate transport via proton symport, reversible (periplasm)
   D-Galacturonate [periplasm] + H+ [periplasm] ⇌ D-Galacturonate [cytosol] + H+ [cytosol]
   Genes: exuT

145. D-gluconate transport via proton symport, reversible (periplasm)
   D-Gluconate [periplasm] + H+ [periplasm] ⇌ D-Gluconate [cytosol] + H+ [cytosol]
   Genes: gntP or gntU or gntT or idnT

146. D-glucose transport via PEP:Pyr PTS (periplasm)
   D-Glucose [periplasm] + Phosphoenolpyruvate [cytosol] → D-Glucose 6-phosphate [cytosol] + Pyruvate [cytosol]
   Genes: (malX and ptsH and crr and ptsI) or (ptsG and ptsI and ptsH and crr) or (manZ and ptsH and manY and manX and ptsI)

147. D-glucarate transport via proton symport, reversible (periplasm)
   D-Glucarate [periplasm] + H+ [periplasm] ⇌ D-Glucarate [cytosol] + H+ [cytosol]
   Genes: garP or gudP

148. D-glucose transport in via proton symport (periplasm)
   D-Glucose [periplasm] + H+ [periplasm] → D-Glucose [cytosol] + H+ [cytosol]
   Genes: galP

149. Urea transport via facilitate diffusion (periplasm)
   Urea [periplasm] ⇌ Urea [cytosol]
   Genes: glpF

150. Xanthine transport in via proton symport (periplasm)
   H+ [periplasm] + Xanthine [periplasm] → H+ [cytosol] + Xanthine [cytosol]
   Genes: xanQ or xanP or uacT

151. Sn-Glycerol 3-phosphate transport via ABC system (periplasm), EC 3.6.3.20
   ATP [cytosol] + Glycerol 3-phosphate [periplasm] + H2O [cytosol] → ADP [cytosol] + Glycerol 3-phosphate [cytosol] + H+ [cytosol] + Phosphate [cytosol]
   Genes: ugpA and ugpE and ugpB and ugpC

152. 3-phenylpropionate transport via proton symport, reversible (periplasm)
   H+ [periplasm] + Phenylpropanoate [periplasm] ⇌ H+ [cytosol] + Phenylpropanoate [cytosol]
   Genes: hcaT

153. D-glucuronate transport via proton symport, reversible (periplasm)
   D-Glucuronate [periplasm] + H+ [periplasm] ⇌ D-Glucuronate [cytosol] + H+ [cytosol]
   Genes: kdgT or exuT

154. N-acetylmuramate transport via PEP:Pyr PTS (periplasm)
   N-Acetylmuramate [periplasm] + Phosphoenolpyruvate [cytosol] → N-acetylmuramate 6-phosphate [cytosol] + Pyruvate [cytosol]
   Genes: crr and ptsI and ptsH and murP

155. D-galactose transport via ABC system (periplasm), EC 3.6.3.17
   ATP [cytosol] + D-Galactose [periplasm] + H2O [cytosol] → ADP [cytosol] + D-Galactose [cytosol] + H+ [cytosol] + Phosphate [cytosol]
   Genes: (mglC and mglA and mglB) or (ytfQ and ytfT and ytfR and yjfF)

156. Guanine transport in via proton symport (periplasm)
   Guanine [periplasm] + H+ [periplasm] → Guanine [cytosol] + H+ [cytosol]
   Genes: xanP

157. 3-(3-hydroxyphenyl)propionate transport via proton symport, reversible (periplasm)
   3-(3-hydroxy-phenyl)propionate [periplasm] + H+ [periplasm] ⇌ 3-(3-hydroxy-phenyl)propionate [cytosol] + H+ [cytosol]
   Genes: mhpT

158. Aerobactin transport via ABC system (periplasm)
   Aerobactin [periplasm] + ATP [cytosol] + H2O [cytosol] → ADP [cytosol] + Aerobactin [cytosol] + H+ [cytosol] + Phosphate [cytosol]
   Genes: fhuC and fhuB and fhuD

159. Arsenite efflux via ATP hydrolysis (periplasm), EC 3.6.3.16
   Arsenite [cytosol] + ATP [cytosol] + H2O [cytosol] → ADP [cytosol] + Arsenite [periplasm] + H+ [cytosol] + Phosphate [cytosol]
   Genes: arsB

160. H2s transport (periplasm)
   Hydrogen sulfide [cytosol] → Hydrogen sulfide [periplasm]
   Genes: none (spontaneous)

161. Cellobiose transport via PEPPyr PTS
   Cellobiose [extracellular space] + Phosphoenolpyruvate [cytosol] → 6-Phospho-beta-D-glucosyl-(1,4)-D-glucose [cytosol] + Pyruvate [cytosol]
   Genes: (ascF and ptsI and ptsH) or (ptsI and (chbB and chbC and chbA) and ptsH)

162. D-mannose transport via PEP:Pyr PTS (periplasm)
   D-Mannose [periplasm] + Phosphoenolpyruvate [cytosol] → D-Mannose 6-phosphate [cytosol] + Pyruvate [cytosol]
   Genes: manZ and manY and manX and ptsI and ptsH

163. Maltose transport via PEP:Pyr PTS (periplasm)
   Maltose [periplasm] + Phosphoenolpyruvate [cytosol] → Maltose 6'-phosphate [cytosol] + Pyruvate [cytosol]
   Genes: malX and crr and ptsH and ptsI

164. D-cysteine uptake via ABC system (periplasm)
   ATP [cytosol] + D-Cysteine [periplasm] + H2O [cytosol] → ADP [cytosol] + D-Cysteine [cytosol] + H+ [cytosol] + Phosphate [cytosol]

165. D-glucose transport via ABC system (periplasm), EC 3.6.3.17
   ATP [cytosol] + D-Glucose [periplasm] + H2O [cytosol] → ADP [cytosol] + D-Glucose [cytosol] + H+ [cytosol] + Phosphate [cytosol]
   Genes: mglA and mglC and mglB

166. L-homoserineserine efflux via proton symport
   H+ [periplasm] + L-Homoserine [cytosol] → H+ [cytosol] + L-Homoserine [periplasm]
   Genes: rhtA or rhtB

167. O-Acetyl-L-serine export via facilitated transport
   O-Acetyl-L-serine [cytosol] → O-Acetyl-L-serine [periplasm]
   Genes: eamB or eamA

168. 2-Acyl-sn-glycero-3-phosphoethanolamine (n-C12:0) transporter via facilitated diffusion (periplasm)
   2-Acyl-sn-glycero-3-phosphoethanolamine (n-C12:0) [periplasm] → 2-Acyl-sn-glycero-3-phosphoethanolamine (n-C12:0) [cytosol]
   Genes: lplT

169. Sn-glycerol-3-phosphoglycerol transport via ABC system (periplasm)
   ATP [cytosol] + Glycerophosphoglycerol [periplasm] + H2O [cytosol] → ADP [cytosol] + Glycerophosphoglycerol [cytosol] + H+ [cytosol] + Phosphate [cytosol]
   Genes: ugpC and ugpE and ugpB and ugpA

170. Sn-glycerol-3-phosphoethanolamine transport via ABC system (periplasm)
   ATP [cytosol] + Sn-Glycero-3-phospho-1-inositol [periplasm] + H2O [cytosol] → ADP [cytosol] + Sn-Glycero-3-phospho-1-inositol [cytosol] + H+ [cytosol] + Phosphate [cytosol]
   Genes: ugpC and ugpE and ugpB and ugpA

171. Sn-glycerol-3-phosphoserine transport via ABC system (periplasm)
   ATP [cytosol] + Glycerophosphoserine [periplasm] + H2O [cytosol] → ADP [cytosol] + Glycerophosphoserine [cytosol] + H+ [cytosol] + Phosphate [cytosol]
   Genes: ugpC and ugpE and ugpB and ugpA

172. 2-Acyl-sn-glycero-3-phosphatidate (n-C12:0) transporter via facilitated diffusion (periplasm)
   2-dodecanoyl-sn-glycerol 3-phosphate [periplasm] → 2-dodecanoyl-sn-glycerol 3-phosphate [cytosol]
   Genes: lplT

173. 2-Acyl-sn-glycero-3-phosphoglycerol (n-C18:0) transporter via facilitated diffusion (periplasm)
   2-Acyl-sn-glycero-3-phosphoglycerol (n-C18:0) [periplasm] → 2-Acyl-sn-glycero-3-phosphoglycerol (n-C18:0) [cytosol]
   Genes: lplT

174. 2-Acyl-sn-glycero-3-phosphoglycerol (n-C14:1) transporter via facilitated diffusion (periplasm)
   2-Acyl-sn-glycero-3-phosphoglycerol (n-C14:1) [periplasm] → 2-Acyl-sn-glycero-3-phosphoglycerol (n-C14:1) [cytosol]
   Genes: lplT

175. 2-Acyl-sn-glycero-3-phosphoglycerol (n-C16:1) transporter via facilitated diffusion (periplasm)
   2-Acyl-sn-glycero-3-phosphoglycerol (n-C16:1) [periplasm] → 2-Acyl-sn-glycero-3-phosphoglycerol (n-C16:1) [cytosol]
   Genes: lplT

176. 2-Acyl-sn-glycero-3-phosphoglycerol (n-C18:1) transporter via facilitated diffusion (periplasm)
   2-Acyl-sn-glycero-3-phosphoglycerol (n-C18:1) [periplasm] → 2-Acyl-sn-glycero-3-phosphoglycerol (n-C18:1) [cytosol]
   Genes: lplT

177. Phosphatidylglycerol transport via ABC system (n-C16:1, periplasm)
   ATP [cytosol] + H2O [cytosol] + Phosphatidylglycerol (dihexadec-9-enoyl, n-C16:1) [cytosol] → ADP [cytosol] + H+ [cytosol] + Phosphatidylglycerol (dihexadec-9-enoyl, n-C16:1) [periplasm] + Phosphate [cytosol]
   Genes: msbA

178. Phosphatidylglycerophosphate transport via ABC system (n-C12:0, periplasm)
   ATP [cytosol] + H2O [cytosol] + Phosphatidylglycerophosphate (didodecanoyl, n-C12:0) [cytosol] → ADP [cytosol] + H+ [cytosol] + Phosphatidylglycerophosphate (didodecanoyl, n-C12:0) [periplasm] + Phosphate [cytosol]
   Genes: msbA

179. Phosphatidylglycerophosphate transport via ABC system (n-C16:1, periplasm)
   ATP [cytosol] + H2O [cytosol] + Phosphatidylglycerophosphate (dihexadec-9-enoyl, n-C16:1) [cytosol] → ADP [cytosol] + H+ [cytosol] + Phosphatidylglycerophosphate (dihexadec-9-enoyl, n-C16:1) [periplasm] + Phosphate [cytosol]
   Genes: msbA

180. Phosphatidylglycerophosphate transport via ABC system (n-C18:1, periplasm)
   ATP [cytosol] + H2O [cytosol] + Phosphatidylglycerophosphate (dioctadec-11-enoyl, n-C18:1) [cytosol] → ADP [cytosol] + H+ [cytosol] + Phosphatidylglycerophosphate (dioctadec-11-enoyl, n-C18:1) [periplasm] + Phosphate [cytosol]
   Genes: msbA

181. Phosphatidate transport via ABC system (n-C12:0, periplasm)
   ATP [cytosol] + H2O [cytosol] + 1,2-didodecanoyl-sn-glycerol 3-phosphate [cytosol] → ADP [cytosol] + H+ [cytosol] + 1,2-didodecanoyl-sn-glycerol 3-phosphate [periplasm] + Phosphate [cytosol]
   Genes: msbA

182. Phosphatidate transport via ABC system (n-C16:0, periplasm)
   ATP [cytosol] + H2O [cytosol] + 1,2-dihexadecanoyl-sn-glycerol 3-phosphate [cytosol] → ADP [cytosol] + H+ [cytosol] + 1,2-dihexadecanoyl-sn-glycerol 3-phosphate [periplasm] + Phosphate [cytosol]
   Genes: msbA

183. D-alanyl-D-alanine (DalaDala) transport via ABC system (periplasm)
   D-Alanyl-D-alanine [periplasm] + ATP [cytosol] + H2O [cytosol] → ADP [cytosol] + D-Alanyl-D-alanine [cytosol] + H+ [cytosol] + Phosphate [cytosol]
   Genes: (dppA and dppC and dppB and dppF and dppD) or (ddpA and ddpB and ddpF and ddpC and ddpD)

184. Hexanoate transport via proton symport, reversible (periplasm)
   H+ [periplasm] + Hexanoate (n-C6:0) [periplasm] ⇌ H+ [cytosol] + Hexanoate (n-C6:0) [cytosol]
   Genes: atoE

185. Sn-glycerol-3-phosphoethanolamine transport via ABC system (periplasm)
   ATP [cytosol] + Sn-Glycero-3-phosphoethanolamine [periplasm] + H2O [cytosol] → ADP [cytosol] + Sn-Glycero-3-phosphoethanolamine [cytosol] + H+ [cytosol] + Phosphate [cytosol]
   Genes: ugpC and ugpE and ugpB and ugpA